A KEGG organism pathway
Organism: Nitrobacter sp. CN101
Projected from a reference pathway through KEGG orthologs, so not all of it need apply to this organism.
Only part of this genome's gene assignments is listed here.

Reactions:
N-Acetyl-L-glutamate => N-Acetyl-L-glutamate 5-phosphate. ATP + N-Acetyl-L-glutamate <=> ADP + N-Acetyl-L-glutamate 5-phosphate (R02649, EC 2.7.2.8). Catalysed by acetylglutamate kinase: argB (NvuCN101_42560).
N-Acetyl-L-glutamate 5-phosphate => N-Acetyl-L-glutamate 5-semialdehyde. N-Acetyl-L-glutamate 5-semialdehyde + Orthophosphate + NADP+ <=> N-Acetyl-L-glutamate 5-phosphate + NADPH + H+ (R03443, EC 1.2.1.38). Catalysed by N-acetyl-gamma-glutamyl-phosphate reductase: argC (NvuCN101_30190).
2-Oxoglutarate => Succinyl-CoA. 2-Oxoglutarate + CoA + NAD+ <=> Succinyl-CoA + CO2 + NADH + H+ (R08549, EC 1.2.1.105). Catalysed by dihydrolipoyl dehydrogenase: lpdA_1 (NvuCN101_05720), lpdA_2 (NvuCN101_23870).
2-Oxoadipate => Glutaryl-CoA. 2-Oxoadipate + CoA + NAD+ <=> Glutaryl-CoA + CO2 + NADH + H+ (R01933, EC 1.2.1.-). Catalysed by dihydrolipoyl dehydrogenase: lpdA_1, lpdA_2.
Pyruvate => Acetyl-CoA. Pyruvate + CoA + NAD+ <=> Acetyl-CoA + CO2 + NADH + H+ (R00209, EC 1.2.1.104). Catalysed by pyruvate dehydrogenase E1 component subunit beta: NvuCN101_23830; dihydrolipoyl dehydrogenase: lpdA_1, lpdA_2.
3-Methyl-2-oxobutanoic acid => 2-Methylpropanoyl-CoA. 3-Methyl-2-oxobutanoic acid + CoA + NAD+ <=> 2-Methylpropanoyl-CoA + CO2 + NADH + H+ (R01210, EC 1.2.1.25). Catalysed by 2-oxoisovalerate dehydrogenase E1 component subunit alpha: pdhA_2 (NvuCN101_39250); dihydrolipoyl dehydrogenase: lpdA_1, lpdA_2.
(S)-3-Methyl-2-oxopentanoic acid => (S)-2-Methylbutanoyl-CoA. (S)-3-Methyl-2-oxopentanoic acid + CoA + NAD+ <=> (S)-2-Methylbutanoyl-CoA + CO2 + NADH + H+ (R03171, EC 1.2.1.25). Catalysed by 2-oxoisovalerate dehydrogenase E1 component subunit alpha: pdhA_2; dihydrolipoyl dehydrogenase: lpdA_1, lpdA_2.
4-Methyl-2-oxopentanoate => 3-Methylbutanoyl-CoA. 4-Methyl-2-oxopentanoate + CoA + NAD+ <=> 3-Methylbutanoyl-CoA + CO2 + NADH + H+ (R01651, EC 1.2.1.25). Catalysed by 2-oxoisovalerate dehydrogenase E1 component subunit alpha: pdhA_2; dihydrolipoyl dehydrogenase: lpdA_1, lpdA_2.

This pathway is 2-Oxocarboxylic acid metabolism - Nitrobacter sp. CN101.
KEGG pathway nitr01210
Class: Pathway map
